Selenocompound metabolism in Staphylococcus aureus subsp. aureus MSHR1132
Subsystem of Path2Models BMID000000141448, a genome-scale metabolic model of Staphylococcus aureus subsp. aureus MSHR1132. It holds 7 reactions and 6 genes.
The model assigns no subsystems; reactions are grouped by the KEGG pathway of their KEGG reaction, so a group may be only a fragment of its pathway. Arrows are two-way because the pipeline did not curate directions.

- 2 H(+) + 3 H2O + 3 NADP(+) + hydrogen selenide <-> 5 H(+) + selenous acid + 3 NADPH in the intracellular. Hydrogen selenide:NADP+ oxidoreductase (EC 1.8.1.2, 1.8.1.9), encoded by trxB [SAMSHR1132_07090] or SAMSHR1132_RS11695 [SAMSHR1132_22010]. KEGG R03596.
- diphosphate(3-) + AMP + Sem-tRNA(Met) <-> L-selenomethionine + ATP + tRNA(Met) in the intracellular. Selenomethionine:tRNAMet ligase (AMP-forming) (EC 6.1.1.10), encoded by metG [SAMSHR1132_04340]. KEGG R04773.
- 5 H(+) + L-selenomethionine + tetrahydropteroyltri-L-glutamate(4-) <-> 5 H(+) + selenohomocysteine + 5-methyltetrahydropteroyltri-L-glutamate(4-) in the intracellular. 5-methyltetrahydropteroyltri-L-glutamate:L-selenohomocysteine Se-methyltransferase (EC 2.1.1.13, 2.1.1.14), encoded by metE [SAMSHR1132_03290]. KEGG R09365.
- 2 H(+) + NH4(+) + pyruvate + selenohomocysteine <-> 2 H(+) + L-selenocystathionine + H2O in the intracellular. Selenocystathionine L-homocysteine-lyase (deaminating) (EC 4.4.1.8), encoded by metC [SAMSHR1132_03310]. KEGG R04941.
- H(+) + L-alanine zwitterion + an oxidized electron acceptor + hydrogen selenide <-> AH2 + L-selenocysteine zwitterion in the intracellular. L-selenocysteine selenide-lyase (L-alanine-forming) (EC 4.4.1.16), encoded by SAMSHR1132_RS04030 [SAMSHR1132_07680]. KEGG R03599.
- H2O + Se-methyl-L-selenocysteine zwitterion <-> NH4(+) + pyruvate + methylselenol in the intracellular. Se-methyl-L-selenocysteine methaneselenol-lyase (deaminating; pyruvate-forming) (EC 4.4.1.16), encoded by SAMSHR1132_RS04030 [SAMSHR1132_07680]. KEGG R09366.
- 2 H2O + 2 NADP(+) + methylselenol <-> 2 H(+) + Methylselenic acid + 2 NADPH in the intracellular. methaneselenol:NADP+ oxidoreductase (EC 1.8.1.9), encoded by trxB [SAMSHR1132_07090] or SAMSHR1132_RS11695 [SAMSHR1132_22010]. KEGG R09372.